Pyrimidine metabolism - Halobacterium sp. NMX12-1
KEGG pathway hanx00240
Organism: Halobacterium sp. NMX12-1 (Prokaryotes > Archaea > Methanobacteriota > Halobacterium)
Genes are placed on KEGG's reference pathway by orthology. The organism may not use every step.
Only part of this genome's gene assignments is listed here.
Class: Metabolism > Nucleotide metabolism

Pyrimidine ribonucleotide biosynthesis, UMP => UDP/UTP,CDP/CTP (module M00052, complete in this genome):
1. UMP <=> UDP. ATP + UMP <=> ADP + UDP (R00158, EC 2.7.4.22). Catalysed by uridylate kinase: pyrH (ABSL23_02565).
2. UDP <=> UTP. ATP + UDP <=> ADP + UTP (R00156, EC 2.7.4.6). Catalysed by nucleoside-diphosphate kinase: ndk (ABSL23_13775).
3. UTP => CTP. ATP + UTP + Ammonia <=> ADP + Orthophosphate + CTP (R00571, EC 6.3.4.2). Catalysed by CTP synthase: ABSL23_14910. Alternatively: ATP + UTP + L-Glutamine + H2O <=> ADP + Orthophosphate + CTP + L-Glutamate (R00573, EC 6.3.4.2). Catalysed by CTP synthase: ABSL23_14910.
4. CTP <=> CDP. ATP + CDP <=> ADP + CTP (R00570, EC 2.7.4.6). Catalysed by nucleoside-diphosphate kinase: ndk.

Pyrimidine deoxyribonucleotide biosynthesis, UDP => dTTP (module M00938, partly present):
1. UDP => dUDP. Reaction R02018.
2. dUDP <=> dUTP. ATP + dUDP <=> ADP + dUTP (R02331, EC 2.7.4.6). Catalysed by nucleoside-diphosphate kinase: ndk.
3. dUTP => dUMP. Reaction R02100.
4. dUMP => dTMP. 5,10-Methylenetetrahydrofolate + dUMP + NADPH + H+ <=> Tetrahydrofolate + dTMP + NADP+ (R06613, EC 2.1.1.148). Catalysed by thymidylate synthase (FAD): thyX (ABSL23_11710).
5. dTMP => dTDP. ATP + dTMP <=> ADP + dTDP (R02094, EC 2.7.4.9). Catalysed by dTMP kinase: tmk (ABSL23_02065).
6. dTDP <=> dTTP. ATP + dTDP <=> ADP + dTTP (R02093, EC 2.7.4.6). Catalysed by nucleoside-diphosphate kinase: ndk.

Further reactions:
* L-Glutamine => Carbamoyl phosphate. 2 ATP + L-Glutamine + HCO3- + H2O <=> 2 ADP + Orthophosphate + L-Glutamate + Carbamoyl phosphate (R00575, EC 6.3.5.5). Catalysed by carbamoyl-phosphate synthase large subunit: carB (ABSL23_15020); carbamoyl-phosphate synthase small subunit: carA (ABSL23_14995).
* Carbamoyl phosphate => N-Carbamoyl-L-aspartate. Carbamoyl phosphate + L-Aspartate <=> Orthophosphate + N-Carbamoyl-L-aspartate (R01397, EC 2.1.3.2). Catalysed by aspartate carbamoyltransferase catalytic subunit: pyrB (ABSL23_12905); aspartate carbamoyltransferase regulatory subunit: pyrI (ABSL23_12900).
* Orotate + 5-Phospho-alpha-D-ribose 1-diphosphate <=> Orotidine 5'-phosphate. Orotidine 5'-phosphate + Diphosphate <=> Orotate + 5-Phospho-alpha-D-ribose 1-diphosphate (R01870, EC 2.4.2.10). Catalysed by orotate phosphoribosyltransferase: pyrE (ABSL23_03010).
* Orotidine 5'-phosphate => UMP. Orotidine 5'-phosphate <=> UMP + CO2 (R00965, EC 4.1.1.23). Catalysed by orotidine-5'-phosphate decarboxylase: pyrF (ABSL23_01715).
* Uracil => UMP. UMP + Diphosphate <=> Uracil + 5-Phospho-alpha-D-ribose 1-diphosphate (R00966, EC 2.4.2.9). Catalysed by uracil phosphoribosyltransferase: upp (ABSL23_03920).
* UMP => Uridine. UMP + H2O <=> Uridine + Orthophosphate (R00963, EC 3.1.3.5). Catalysed by 5'/3'-nucleotidase: surE (ABSL23_12630), surE (ABSL23_13035).
* Uridine => UMP. ATP + Uridine <=> ADP + UMP (R00964, EC 2.7.1.48). Catalysed by uridine kinase: udk (ABSL23_12520).
* Uridine => UMP. UTP + Uridine <=> UDP + UMP (R00967). Catalysed by uridine kinase: udk.
* Uridine => UMP. GTP + Uridine <=> GDP + UMP (R00968, EC 2.7.1.48). Catalysed by uridine kinase: udk.
* Uridine => UMP. ITP + Uridine <=> IDP + UMP (R00970). Catalysed by uridine kinase: udk.
* Uridine <=> Uracil. Uridine + Orthophosphate <=> Uracil + alpha-D-Ribose 1-phosphate (R01876, EC 2.4.2.3). Catalysed by uridine phosphorylase: ABSL23_10050.
* Uridine => UMP. dGTP + Uridine <=> dGDP + UMP (R01880). Catalysed by uridine kinase: udk.
* Uridine => UMP. dTTP + Uridine <=> dTDP + UMP (R02097). Catalysed by uridine kinase: udk.
* Uridine => UMP. dCTP + Uridine <=> dCDP + UMP (R02327). Catalysed by uridine kinase: udk.
* Uridine => UMP. dUTP + Uridine <=> dUDP + UMP (R02332). Catalysed by uridine kinase: udk.
* dUMP => dUDP. ATP + dUMP <=> ADP + dUDP (R02098, EC 2.7.4.9). Catalysed by dTMP kinase: tmk.
* dUMP => Deoxyuridine. dUMP + H2O <=> Deoxyuridine + Orthophosphate (R02102, EC 3.1.3.5). Catalysed by 5'/3'-nucleotidase: surE.
* Deoxyuridine <=> Uracil. Deoxyuridine + Orthophosphate <=> Uracil + 2-Deoxy-D-ribose 1-phosphate (R02484, EC 2.4.2.3). Catalysed by uridine phosphorylase: ABSL23_10050.
* dTMP => Thymidine. dTMP + H2O <=> Thymidine + Orthophosphate (R01569, EC 3.1.3.5). Catalysed by 5'/3'-nucleotidase: surE.
* Cytidine => CMP. ATP + Cytidine <=> ADP + CMP (R00513, EC 2.7.1.48). Catalysed by uridine kinase: udk.
* CMP => Cytidine. CMP + H2O <=> Cytidine + Orthophosphate (R00511, EC 3.1.3.5). Catalysed by 5'/3'-nucleotidase: surE.
* Cytidine => CMP. UTP + Cytidine <=> UDP + CMP (R00516). Catalysed by uridine kinase: udk.
* CMP <=> CDP. ATP + CMP <=> ADP + CDP (R00512, EC 2.7.4.25). Catalysed by CMP/dCMP kinase: cmk (ABSL23_01335).
* dCDP <=> dCTP. ATP + dCDP <=> ADP + dCTP (R02326, EC 2.7.4.6). Catalysed by nucleoside-diphosphate kinase: ndk.
* dCMP => Deoxycytidine. dCMP + H2O <=> Deoxycytidine + Orthophosphate (R01664, EC 3.1.3.5). Catalysed by 5'/3'-nucleotidase: surE.
* dCMP <=> dCDP. ATP + dCMP <=> ADP + dCDP (R01665, EC 2.7.4.25). Catalysed by CMP/dCMP kinase: cmk.
* 2'-Deoxy-5-hydroxymethylcytidine-5'-diphosphate => 2'-Deoxy-5-hydroxymethylcytidine-5'-triphosphate. 2'-Deoxy-5-hydroxymethylcytidine-5'-diphosphate + ATP <=> 2'-Deoxy-5-hydroxymethylcytidine-5'-triphosphate + ADP (R00139, EC 2.7.4.6). Catalysed by nucleoside-diphosphate kinase: ndk.
* Deoxycytidine => Deoxyuridine. Deoxycytidine + H2O <=> Deoxyuridine + Ammonia (R02485, EC 3.5.4.5). Catalysed by cytidine deaminase: cdd (ABSL23_10040).
* dCTP => dUTP. dCTP + H2O <=> dUTP + Ammonia (R02325, EC 3.5.4.13). Catalysed by dCTP deaminase: dcd (ABSL23_06955).
* Cytidine => CMP. GTP + Cytidine <=> GDP + CMP (R00517, EC 2.7.1.48). Catalysed by uridine kinase: udk.
* Cytidine => CMP. dATP + Cytidine <=> dADP + CMP (R01548). Catalysed by uridine kinase: udk.
* Cytidine => Uridine. Cytidine + H2O <=> Uridine + Ammonia (R01878, EC 3.5.4.5). Catalysed by cytidine deaminase: cdd.
* Cytidine => CMP. dGTP + Cytidine <=> dGDP + CMP (R02091). Catalysed by uridine kinase: udk.
* Cytidine => CMP. dCTP + Cytidine <=> dCDP + CMP (R02371). Catalysed by uridine kinase: udk.
* Cytidine => CMP. dUTP + Cytidine <=> dUDP + CMP (R02372). Catalysed by uridine kinase: udk.
* 3'-UMP => Uridine. 3'-UMP + H2O <=> Uridine + Orthophosphate (R01877, EC 3.1.3.6). Catalysed by 5'/3'-nucleotidase: surE.
* 3'-CMP => Cytidine. 3'-CMP + H2O <=> Cytidine + Orthophosphate (R02370, EC 3.1.3.6). Catalysed by 5'/3'-nucleotidase: surE.

Modules complete in this genome:
* Pyrimidine ribonucleotide biosynthesis, UMP => UDP/UTP,CDP/CTP (M00052)
* Pentose bisphosphate pathway (nucleoside degradation), archaea, nucleoside/NMP => 3-PGA/glycerone phosphate (M00968)
